Cardiolipin Biosynthesis CL(20:3(11Z,14Z,17Z)/18:0/22:6(4Z,7Z,10Z,13Z,16Z,19Z)/22:5(4Z,7Z,10Z,13Z,16Z)) (SMP0318810)

Organism: Mus musculus
Category: Metabolite Pathway / Metabolic

Description:
Cardiolipin (CL) is an important component of the inner mitochondrial membrane where it constitutes about 20% of the total lipid composition. It is essential for the optimal function of numerous enzymes that are involved in mitochondrial energy metabolism (Wikipedia). Cardiolipin biosynthesis occurs mainly in the mitochondria, but there also exists an alternative synthesis route for CDP-diacylglycerol that takes place in the endoplasmic reticulum. This second route may supplement this pathway. All membrane-localized enzymes are coloured dark green in the image. First, dihydroxyacetone phosphate (or glycerone phosphate) from glycolysis is used by the cytosolic enzyme glycerol-3-phosphate dehydrogenase [NAD(+)] to synthesize sn-glycerol 3-phosphate. Second, the mitochondrial outer membrane enzyme glycerol-3-phosphate acyltransferase esterifies an acyl-group to the sn-1 position of sn-glycerol 3-phosphate to form 1-acyl-sn-glycerol 3-phosphate (lysophosphatidic acid or LPA). Third, the enzyme 1-acyl-sn-glycerol-3-phosphate acyltransferase converts LPA into phosphatidic acid (PA or 1,2-diacyl-sn-glycerol 3-phosphate) by esterifying an acyl-group to the sn-2 position of the glycerol backbone. PA is then transferred to the inner mitochondrial membrane to continue cardiolipin synthesis. Fourth, magnesium-dependent phosphatidate cytidylyltransferase catalyzes the conversion of PA into CDP-diacylglycerol. Fifth, CDP-diacylglycerol--glycerol-3-phosphate 3-phosphatidyltransferase synthesizes phosphatidylglycerophosphate (PGP). Sixth, phosphatidylglycerophosphatase and protein-tyrosine phosphatase dephosphorylates PGP to form phosphatidylglycerol (PG). Last, cardiolipin synthase catalyzes the synthesis of cardiolipin by transferring a phosphatidyl group from a second CDP-diacylglycerol to PG. It requires a divalent metal cation cofactor.

Reactions among these elements:
1. Dihydroxyacetone phosphate + NADH => Glycerol 3-phosphate + NAD; enzyme: Glycerol-3-phosphate dehydrogenase [NAD(+)], cytoplasmic (Gpd1)

Proteins:
Glycerol-3-phosphate dehydrogenase [NAD(+)], cytoplasmic (Gpd1, P13707); Glycerol-3-phosphate dehydrogenase [NAD(+)], cytoplasmic (Gpd1, Q5DTS5); 1-Acyl-sn-glycerol-3-phosphate acyltransferase epsilon (Agpat5, Q9D1E8); 1-acyl-sn-glycerol-3-phosphate acyltransferase epsilon (Agpat5, Q8CGN6); Phosphatidate cytidylyltransferase 2 (Cds2, Q99L43); Phosphatidate cytidylyltransferase 2 (Cds2, Q6NSU1); CDP-diacylglycerol--glycerol-3-phosphate 3-phosphatidyltransferase, mitochondrial (Pgs1, Q8BHF7); CDP-diacylglycerol--glycerol-3-phosphate 3-phosphatidyltransferase, mitochondrial (Pgs1, Q8R4R7); Phosphatidylglycerophosphatase and protein-tyrosine phosphatase 1 (Ptpmt1, Q66GT5); Phosphatidylglycerophosphatase and protein-tyrosine phosphatase 1 (Ptpmt1, Q9D622); Glycerol-3-phosphate acyltransferase; Cardiolipin synthase

Genes in the diagram:
Gpam, Crls1

Metabolites:
CDP-DG(22:6(4Z,7Z,10Z,13Z,16Z,19Z)/22:5(4Z,7Z,10Z,13Z,16Z)); Coenzyme A; Cytidine monophosphate; Cytidine triphosphate; Dihydroxyacetone phosphate; Eicosatrienoyl-CoA; Glycerol 3-phosphate; Hydrogen Ion; NAD; NADH; PG(16:0/16:0); Phosphate; Pyrophosphate; Stearoyl-CoA; Water

References:
PMID 3027100, PMID 3755721, PMID 3015943, PMID 1721057, PMID 16682971, PMID 16141072